One subsystem of Lactobacillus paralimentarius DSM 13238 = JCM 10415 (Tjmoutinho/Lactobacillus), a genome-scale metabolic model of Companilactobacillus paralimentarius DSM 13238 = JCM 10415: 21 reactions and 50 genes.
The model file names no subsystems; reactions are grouped by the subsystem or pathway that their identifiers have in BiGG, VMH, KEGG or MetaCyc, so a group may be only a fragment of its pathway.

1. ITP:oxaloacetate carboxy-lyase (adding ITP; phosphoenolpyruvate-forming), EC 4.1.1.32
   Oxaloacetate + ITP ⇌ CO2 + Phosphoenolpyruvate + IDP  (cytosol)
   Genes: 1122151_._3_._peg_._2380

2. ATP:pyruvate 2-O-phosphotransferase, EC 2.7.1.40
   ATP + Pyruvate ⇌ ADP + Phosphoenolpyruvate + H+  (cytosol)
   Genes: 1122151_._3_._peg_._1440

3. 2-phospho-D-glycerate hydro-lyase (phosphoenolpyruvate-forming), EC 4.2.1.11
   2-Phospho-D-glycerate ⇌ H2O + Phosphoenolpyruvate  (cytosol)
   Genes: 1122151_._3_._peg_._416 or 1122151_._3_._peg_._901

4. Salicin 6-phosphate glucohydrolase, EC 3.2.1.86
   H2O + Salicin-6P → beta-D-Glucose 6-phosphate + Saligenin  (cytosol)
   Genes: (1122151_._3_._peg_._104 or 1122151_._3_._peg_._1246 or 1122151_._3_._peg_._1460 or 1122151_._3_._peg_._1461 or 1122151_._3_._peg_._1649 or 1122151_._3_._peg_._1681 or 1122151_._3_._peg_._1877 or 1122151_._3_._peg_._2061 or 1122151_._3_._peg_._2062 or 1122151_._3_._peg_._2063 or 1122151_._3_._peg_._2149 or 1122151_._3_._peg_._2260 or 1122151_._3_._peg_._2261 or 1122151_._3_._peg_._2326 or 1122151_._3_._peg_._233 or 1122151_._3_._peg_._265 or 1122151_._3_._peg_._270) or (1122151_._3_._peg_._104 or 1122151_._3_._peg_._1246 or 1122151_._3_._peg_._1460 or 1122151_._3_._peg_._1461 or 1122151_._3_._peg_._1649 or 1122151_._3_._peg_._1681 or 1122151_._3_._peg_._1877 or 1122151_._3_._peg_._2061 or 1122151_._3_._peg_._2062 or 1122151_._3_._peg_._2063 or 1122151_._3_._peg_._2149 or 1122151_._3_._peg_._2260 or 1122151_._3_._peg_._2261 or 1122151_._3_._peg_._2326 or 1122151_._3_._peg_._233 or 1122151_._3_._peg_._265 or 1122151_._3_._peg_._270)

5. beta-D-Glucose 6-phosphate ketol-isomerase, EC 5.3.1.9
   beta-D-Glucose 6-phosphate ⇌ D-fructose-6-phosphate  (cytosol)
   Genes: 1122151_._3_._peg_._2563

6. ATP:beta-D-glucose 6-phosphotransferase, EC 2.7.1.1, 2.7.1.2
   ATP + beta-D-Glucose ⇌ ADP + H+ + beta-D-Glucose 6-phosphate  (cytosol)
   Genes: 1122151_._3_._peg_._211

7. alpha-D-Glucose 6-phosphate ketol-isomerase, EC 5.1.3.15, 5.3.1.9
   D-glucose-6-phosphate ⇌ beta-D-Glucose 6-phosphate  (cytosol)
   Genes: 1122151_._3_._peg_._2563

8. D-Glyceraldehyde-3-phosphate:NAD+ oxidoreductase(phosphorylating), EC 1.2.1.12, 1.2.1.59
   NAD + Phosphate + Glyceraldehyde3-phosphate ⇌ NADH + H+ + 1,3-Bisphospho-D-glycerate  (cytosol)
   Genes: 1122151_._3_._peg_._1769 or 1122151_._3_._peg_._1770 or 1122151_._3_._peg_._905

9. ATP:3-phospho-D-glycerate 1-phosphotransferase, EC 2.7.2.3
   ATP + 3-Phosphoglycerate ⇌ ADP + 1,3-Bisphospho-D-glycerate  (cytosol)
   Genes: 1122151_._3_._peg_._903 or 1122151_._3_._peg_._904

10. 3-phospho-D-glycerate 1,2-phosphomutase, EC 5.4.2.1, 5.4.2.4
   H+ + 1,3-Bisphospho-D-glycerate ⇌ DPG  (cytosol)
   Genes: 1122151_._3_._peg_._295

11. GTP:oxaloacetate carboxy-lyase (adding GTP;phosphoenolpyruvate-forming), EC 4.1.1.32
   Oxaloacetate + GTP → CO2 + GDP + Phosphoenolpyruvate  (cytosol)
   Genes: 1122151_._3_._peg_._2380

12. (S)-Lactate:NAD+ oxidoreductase, EC 1.1.1.27
   NAD + L-Lactate ⇌ NADH + Pyruvate + H+  (cytosol)
   Genes: (1122151_._3_._peg_._1905 or 1122151_._3_._peg_._1906 or 1122151_._3_._peg_._42) or (1122151_._3_._peg_._1905 or 1122151_._3_._peg_._1906 or 1122151_._3_._peg_._42)

13. pyruvate:thiamin diphosphate acetaldehydetransferase (decarboxylating), EC 1.2.4.1, 2.2.1.6, 4.1.1.1
   Pyruvate + TPP + H+ → CO2 + 2-Hydroxyethyl-ThPP  (cytosol)
   Genes: 1122151_._3_._peg_._1258 or ((1122151_._3_._peg_._478 or 1122151_._3_._peg_._479) and 1122151_._3_._peg_._480)

14. 2-(alpha-Hydroxyethyl)thiamine diphosphate:lipoamide, EC 1.2.4.1
   Lipoamide + 2-Hydroxyethyl-ThPP ⇌ TPP + S-Acetyldihydrolipoamide  (cytosol)
   Genes: (1122151_._3_._peg_._478 or 1122151_._3_._peg_._479) and 1122151_._3_._peg_._480

15. acetyl-CoA:enzyme N6-(dihydrolipoyl)lysine S-acetyltransferase, EC 2.3.1.12
   Acetyl-CoA + Dihydrolipoamide ⇌ CoA + S-Acetyldihydrolipoamide  (cytosol)
   Genes: 1122151_._3_._peg_._476 or 1122151_._3_._peg_._477

16. D-glyceraldehyde-3-phosphate aldose-ketose-isomerase, EC 5.3.1.1
   Glyceraldehyde3-phosphate ⇌ Glycerone-phosphate  (cytosol)
   Genes: 1122151_._3_._peg_._902

17. Arbutin 6-phosphate glucohydrolase, EC 3.2.1.86
   H2O + Arbutin-6P → Quinol + beta-D-Glucose 6-phosphate  (cytosol)
   Genes: (1122151_._3_._peg_._104 or 1122151_._3_._peg_._1246 or 1122151_._3_._peg_._1460 or 1122151_._3_._peg_._1461 or 1122151_._3_._peg_._1649 or 1122151_._3_._peg_._1681 or 1122151_._3_._peg_._1877 or 1122151_._3_._peg_._2061 or 1122151_._3_._peg_._2062 or 1122151_._3_._peg_._2063 or 1122151_._3_._peg_._2149 or 1122151_._3_._peg_._2260 or 1122151_._3_._peg_._2261 or 1122151_._3_._peg_._2326 or 1122151_._3_._peg_._233 or 1122151_._3_._peg_._265 or 1122151_._3_._peg_._270) or (1122151_._3_._peg_._104 or 1122151_._3_._peg_._1246 or 1122151_._3_._peg_._1460 or 1122151_._3_._peg_._1461 or 1122151_._3_._peg_._1649 or 1122151_._3_._peg_._1681 or 1122151_._3_._peg_._1877 or 1122151_._3_._peg_._2061 or 1122151_._3_._peg_._2062 or 1122151_._3_._peg_._2063 or 1122151_._3_._peg_._2149 or 1122151_._3_._peg_._2260 or 1122151_._3_._peg_._2261 or 1122151_._3_._peg_._2326 or 1122151_._3_._peg_._233 or 1122151_._3_._peg_._265 or 1122151_._3_._peg_._270)

18. 2-Phospho-D-glycerate 2,3-phosphomutase, EC 5.4.2.1, 5.4.2.11, 5.4.2.12
   2-Phospho-D-glycerate ⇌ 3-Phosphoglycerate  (cytosol)
   Genes: 1122151_._3_._peg_._1152 or 1122151_._3_._peg_._1289 or 1122151_._3_._peg_._1290

19. Ethanol:NAD+ oxidoreductase, EC 1.1.1.1, 1.1.1.71
   NAD + Ethanol ⇌ NADH + H+ + Acetaldehyde  (cytosol)
   Genes: (1122151_._3_._peg_._1164 or 1122151_._3_._peg_._1446 or 1122151_._3_._peg_._1565 or 1122151_._3_._peg_._1817 or 1122151_._3_._peg_._2050 or 1122151_._3_._peg_._2051) or (1122151_._3_._peg_._1164 or 1122151_._3_._peg_._1446 or 1122151_._3_._peg_._1565 or 1122151_._3_._peg_._1817 or 1122151_._3_._peg_._2050 or 1122151_._3_._peg_._2051)

20. alpha-D-Glucose 1-phosphate 1,6-phosphomutase, EC 5.4.2.2, 5.4.2.5
   Glucose-1-phosphate ⇌ D-glucose-6-phosphate  (cytosol)
   Genes: 1122151_._3_._peg_._1593

21. D-glucose 1-epimerase, EC 5.1.3.3
   D-Glucose ⇌ beta-D-Glucose  (cytosol)
   Genes: 1122151_._3_._peg_._1594

Genes: 1122151_._3_._peg_._478, 1122151_._3_._peg_._479, 1122151_._3_._peg_._480, 1122151_._3_._peg_._2380, 1122151_._3_._peg_._1440, 1122151_._3_._peg_._104, 1122151_._3_._peg_._1246, 1122151_._3_._peg_._1460, 1122151_._3_._peg_._1461, 1122151_._3_._peg_._1649, 1122151_._3_._peg_._1681, 1122151_._3_._peg_._1877, 1122151_._3_._peg_._2061, 1122151_._3_._peg_._2062, 1122151_._3_._peg_._2063, 1122151_._3_._peg_._2149, 1122151_._3_._peg_._2260, 1122151_._3_._peg_._2261, 1122151_._3_._peg_._2326, 1122151_._3_._peg_._233, 1122151_._3_._peg_._265, 1122151_._3_._peg_._270, 1122151_._3_._peg_._1769, 1122151_._3_._peg_._1770, 1122151_._3_._peg_._905, 1122151_._3_._peg_._2563, 1122151_._3_._peg_._1905, 1122151_._3_._peg_._1906, 1122151_._3_._peg_._42, 1122151_._3_._peg_._902, 1122151_._3_._peg_._476, 1122151_._3_._peg_._477, 1122151_._3_._peg_._211, 1122151_._3_._peg_._903, 1122151_._3_._peg_._904, 1122151_._3_._peg_._1152, 1122151_._3_._peg_._1289, 1122151_._3_._peg_._1290, 1122151_._3_._peg_._1164, 1122151_._3_._peg_._1446, 1122151_._3_._peg_._1565, 1122151_._3_._peg_._1817, 1122151_._3_._peg_._2050, 1122151_._3_._peg_._2051, 1122151_._3_._peg_._1258, 1122151_._3_._peg_._416, 1122151_._3_._peg_._901, 1122151_._3_._peg_._295, 1122151_._3_._peg_._1593, 1122151_._3_._peg_._1594

Subsystem: Glycolysis / Gluconeogenesis